Others in Acinetobacter baumannii AB TG2018
Subsystem of AGORA2 Acinetobacter baumannii AB TG2018, a genome-scale metabolic model of Acinetobacter baumannii AB TG2018, version 2.01. It holds 4 reactions and 8 genes.

reaction | equation | compartment | EC | gene rule | PMID
MALDC: Malonate decarboxylase | Malonate + H+ => Acetate + CO2 | cytosol | 4.1.1.89 | B771_RS0107205 and unknown gene and B771_RS0107195 and B771_RS0107200 and B771_RS0107185 and unknown genes | -
PRODTHLOX: NADPH protein-disulfide oxidoreductase | NADP+ + Protein dithiol <=> H+ + NADPH + Protein disulfide | cytosol | - | B771_RS0118460 | -
TCBO: Tricarballylate oxidase | Ubiquinone-8 + Tricarballylate => cis-Aconitate + Ubiquinol-8 | cytosol | - | B771_RS0103135 and B771_RS0103130 | -
TRDOXOX: Peptide-methionine thioredoxin-disulfide S-oxidoreductase | H2O + Peptide-L-methionine + Oxidized thioredoxin <=> Peptide-L-methionine (R)-S-oxide + Reduced thioredoxin | cytosol | - | B771_RS0105015 | -

Genes: B771_RS0107205, B771_RS0107195, B771_RS0107200, B771_RS0107185, B771_RS0118460, B771_RS0103135, B771_RS0103130, B771_RS0105015